Pathway: Lysine biosynthesis - Microbulbifer sp. CNSA002
KEGG pathway mcns00300
Organism: Microbulbifer sp. CNSA002 (Prokaryotes > Bacteria > other Gammaproteobacteria > Microbulbifer)
The steps and any description are KEGG's general ones. This genome's genes are matched to them by orthology.
Only part of this genome's gene assignments is listed here.
Class: Metabolism > Amino acid metabolism

## Lysine biosynthesis, succinyl-DAP pathway, aspartate => lysine (module M00016, complete in this genome)
1) L-Aspartate => 4-Phospho-L-aspartate. ATP + L-Aspartate <=> ADP + 4-Phospho-L-aspartate (R00480, EC 2.7.2.4). Catalysed by aspartate kinase: ACG1BZ_11555, ACG1BZ_17150.
2) 4-Phospho-L-aspartate => L-Aspartate 4-semialdehyde. L-Aspartate 4-semialdehyde + Orthophosphate + NADP+ <=> 4-Phospho-L-aspartate + NADPH + H+ (R02291, EC 1.2.1.11). Catalysed by aspartate-semialdehyde dehydrogenase: asd (ACG1BZ_06785), ACG1BZ_06790.
3) L-Aspartate 4-semialdehyde => (2S,4S)-4-Hydroxy-2,3,4,5-tetrahydrodipicolinate. L-Aspartate 4-semialdehyde + Pyruvate <=> (2S,4S)-4-Hydroxy-2,3,4,5-tetrahydrodipicolinate + H2O (R10147, EC 4.3.3.7). Catalysed by 4-hydroxy-tetrahydrodipicolinate synthase: dapA (ACG1BZ_03900).
4) (2S,4S)-4-Hydroxy-2,3,4,5-tetrahydrodipicolinate => 2,3,4,5-Tetrahydrodipicolinate. 2,3,4,5-Tetrahydrodipicolinate + NAD+ + H2O <=> (2S,4S)-4-Hydroxy-2,3,4,5-tetrahydrodipicolinate + NADH + H+ (R04198, EC 1.17.1.8). Catalysed by 4-hydroxy-tetrahydrodipicolinate reductase: dapB (ACG1BZ_19560). Alternatively: 2,3,4,5-Tetrahydrodipicolinate + NADP+ + H2O <=> (2S,4S)-4-Hydroxy-2,3,4,5-tetrahydrodipicolinate + NADPH + H+ (R04199, EC 1.17.1.8). Catalysed by 4-hydroxy-tetrahydrodipicolinate reductase: dapB.
5) 2,3,4,5-Tetrahydrodipicolinate => N-Succinyl-2-L-amino-6-oxoheptanedioate. Succinyl-CoA + 2,3,4,5-Tetrahydrodipicolinate + H2O <=> CoA + N-Succinyl-2-L-amino-6-oxoheptanedioate (R04365, EC 2.3.1.117). Catalysed by 2,3,4,5-tetrahydropyridine-2,6-dicarboxylate N-succinyltransferase: dapD (ACG1BZ_16785).
6) N-Succinyl-2-L-amino-6-oxoheptanedioate <=> N-Succinyl-LL-2,6-diaminoheptanedioate. N-Succinyl-LL-2,6-diaminoheptanedioate + 2-Oxoglutarate <=> N-Succinyl-2-L-amino-6-oxoheptanedioate + L-Glutamate (R04475, EC 2.6.1.17). Catalysed by acetylornithine/N-succinyldiaminopimelate aminotransferase: ACG1BZ_17595; N-succinyldiaminopimelate aminotransferase: dapC (ACG1BZ_16770).
7) N-Succinyl-LL-2,6-diaminoheptanedioate => LL-2,6-Diaminoheptanedioate. N-Succinyl-LL-2,6-diaminoheptanedioate + H2O <=> Succinate + LL-2,6-Diaminoheptanedioate (R02734, EC 3.5.1.18). Catalysed by succinyl-diaminopimelate desuccinylase: dapE (ACG1BZ_16790).
8) LL-2,6-Diaminoheptanedioate <=> meso-2,6-Diaminoheptanedioate (R02735, EC 5.1.1.7). Catalysed by diaminopimelate epimerase: dapF (ACG1BZ_01055).
9) meso-2,6-Diaminoheptanedioate => L-Lysine. meso-2,6-Diaminoheptanedioate <=> L-Lysine + CO2 (R00451, EC 4.1.1.20). Catalysed by diaminopimelate decarboxylase: lysA (ACG1BZ_01060), ACG1BZ_09525.

## Further reactions
- meso-2,6-Diaminoheptanedioate => UDP-N-acetylmuramoyl-L-alanyl-gamma-D-glutamyl-meso-2,6-diaminopimelate. ATP + UDP-N-acetylmuramoyl-L-alanyl-D-glutamate + meso-2,6-Diaminoheptanedioate <=> ADP + Orthophosphate + UDP-N-acetylmuramoyl-L-alanyl-gamma-D-glutamyl-meso-2,6-diaminopimelate (R02788, EC 6.3.2.13). Catalysed by UDP-N-acetylmuramoyl-L-alanyl-D-glutamate--2,6-diaminopimelate ligase: ACG1BZ_17980.
- UDP-N-acetylmuramoyl-L-alanyl-gamma-D-glutamyl-meso-2,6-diaminopimelate => UDP-N-acetylmuramoyl-L-alanyl-D-glutamyl-6-carboxy-L-lysyl-D-alanyl-D-alanine. ATP + UDP-N-acetylmuramoyl-L-alanyl-gamma-D-glutamyl-meso-2,6-diaminopimelate + D-Alanyl-D-alanine <=> ADP + Orthophosphate + UDP-N-acetylmuramoyl-L-alanyl-D-glutamyl-6-carboxy-L-lysyl-D-alanyl-D-alanine (R04617, EC 6.3.2.10). Catalysed by UDP-N-acetylmuramoyl-tripeptide--D-alanyl-D-alanine ligase: murF (ACG1BZ_17975).
- L-Homoserine <=> L-Aspartate 4-semialdehyde. L-Homoserine + NAD+ <=> L-Aspartate 4-semialdehyde + NADH + H+ (R01773, EC 1.1.1.3). Catalysed by homoserine dehydrogenase: ACG1BZ_16620.
- L-Homoserine <=> L-Aspartate 4-semialdehyde. L-Homoserine + NADP+ <=> L-Aspartate 4-semialdehyde + NADPH + H+ (R01775, EC 1.1.1.3). Catalysed by homoserine dehydrogenase: ACG1BZ_16620.

## Modules complete in this genome
- Lysine biosynthesis, succinyl-DAP pathway, aspartate => lysine (M00016)
